One subsystem of Clostridium_tyrobutyricum_UC7086_SEED_model (marcelo-nd/bacarena_DF), a genome-scale metabolic model of Clostridium tyrobutyricum UC7086: 22 reactions and 37 genes.
The model file names no subsystems; reactions are grouped by the subsystem or pathway that their identifiers have in BiGG, VMH, KEGG or MetaCyc, so a group may be only a fragment of its pathway.

reaction | equation | compartment | EC | gene rule | PMID
ATP:L-aspartate 4-phosphotransferase | ATP + L-Aspartate <-> ADP + 4-Phospho-L-aspartate | cytosol_0 | 2.7.2.4 | (fig|1212547.3.peg.1097 or fig|1212547.3.peg.191) or fig|1212547.3.peg.567 | -
L-Aspartate-4-semialdehyde:NADP+ oxidoreductase (phosphorylating) | NADPH + H+ + 4-Phospho-L-aspartate -> NADP + Phosphate + L-Aspartate4-semialdehyde | cytosol_0 | 1.2.1.11 | fig|1212547.3.peg.785 or fig|1212547.3.peg.785 | -
L-Homoserine:NAD+ oxidoreductase | NAD + L-Homoserine <-> NADH + H+ + L-Aspartate4-semialdehyde | cytosol_0 | 1.1.1.3 | (fig|1212547.3.peg.472 or fig|1212547.3.peg.834) or (fig|1212547.3.peg.472 or fig|1212547.3.peg.834) | -
L-Homoserine:NADP+ oxidoreductase | NADP + L-Homoserine <-> NADPH + H+ + L-Aspartate4-semialdehyde | cytosol_0 | 1.1.1.3 | (fig|1212547.3.peg.834 or fig|1212547.3.peg.472) or (fig|1212547.3.peg.834 or fig|1212547.3.peg.472) | -
ATP:(R)-glycerate 3-phosphotransferase | ATP + Glycerate <-> ADP + H+ + 3-Phosphoglycerate | cytosol_0 | 2.7.1.31 | fig|1212547.3.peg.49 | -
3-Phospho-D-glycerate:NAD+ 2-oxidoreductase | NAD + 3-Phosphoglycerate <-> NADH + H+ + 3-Phosphonooxypyruvate | cytosol_0 | 1.1.1.95 | fig|1212547.3.peg.2242 or fig|1212547.3.peg.590 or fig|1212547.3.peg.1204 or fig|1212547.3.peg.1254 or fig|1212547.3.peg.636 or fig|1212547.3.peg.2011 | -
ATP:L-homoserine O-phosphotransferase | ATP + L-Homoserine <-> ADP + H+ + O-Phospho-L-homoserine | cytosol_0 | 2.7.1.39 | fig|1212547.3.peg.835 | -
O phospho L homoserine phosphate lyase adding waterL threonine forming | H2O + O-Phospho-L-homoserine -> Phosphate + L-Threonine | cytosol_0 | 4.2.3.1, 4.2.99.2 | fig|1212547.3.peg.1161 or fig|1212547.3.peg.2676 | -
L threonine ammonia lyase 2 oxobutanoate forming | L-Threonine -> NH3 + 2-Oxobutyrate | cytosol_0 | 4.3.1.19 | fig|1212547.3.peg.1782 | -
O phospho L serine phosphohydrolase | H2O + phosphoserine -> Phosphate + L-Serine | cytosol_0 | 3.1.3.3 | fig|1212547.3.peg.1185 or fig|1212547.3.peg.2262 | -
L-serine ammonia-lyase | L-Serine -> NH3 + Pyruvate | cytosol_0 | 4.2.1.13, 4.3.1.17, 4.3.1.19 | fig|1212547.3.peg.2742 and fig|1212547.3.peg.2741 | -
L-Serine:pyruvate aminotransferase | Pyruvate + L-Serine <-> L-Alanine + Hydroxypyruvate | cytosol_0 | 2.6.1.51 | (fig|1212547.3.peg.1606 or fig|1212547.3.peg.2012) and unknown gene | -
5,10-Methylenetetrahydrofolate:glycine hydroxymethyltransferase | H2O + Glycine + 5-10-Methylenetetrahydrofolate <-> L-Serine + Tetrahydrofolate | cytosol_0 | 2.1.2.1 | fig|1212547.3.peg.333 | -
L serine hydro lyase adding hydrogen sulfide L cysteine forming | L-Serine + H+ + H2S <-> H2O + L-Cysteine | cytosol_0 | 4.2.1.22 | fig|1212547.3.peg.947 | -
L serine hydro lyase adding 1 C indol 3 ylglycerol 3 phosphate L tryptophan and glyceraldehyde 3 phosphate forming | L-Serine + Indoleglycerol phosphate -> H2O + L-Tryptophan + Glyceraldehyde3-phosphate | cytosol_0 | 4.2.1.20 | (fig|1212547.3.peg.1202 and fig|1212547.3.peg.1201) or fig|1212547.3.peg.2390 | -
S aminomethyldihydrolipoylprotein 6S tetrahydrofolate aminomethyltransferase ammonia forming | Tetrahydrofolate + S-Aminomethyldihydrolipoylprotein -> NH3 + 5-10-Methylenetetrahydrofolate + Dihydrolipolprotein | cytosol_0 | 2.1.2.10 | fig|1212547.3.peg.914 | -
rxn12191 | NADP + Choline <-> NADPH + H+ + Betaine aldehyde | cytosol_0 | 1.1.1.-, 1.1.1.1 | fig|1212547.3.peg.1013 or fig|1212547.3.peg.625 | -
choline dehydrogenase | NAD + Choline <-> NADH + H+ + Betaine aldehyde | cytosol_0 | 1.1.1.1 | fig|1212547.3.peg.625 or fig|1212547.3.peg.1013 | -
L cystathionine cysteine lyase deaminating 2 oxobutanoate forming | H2O + Cystathionine -> NH3 + L-Cysteine + 2-Oxobutyrate | cytosol_0 | 4.4.1.1 | fig|1212547.3.peg.948 | -
Creatine amidinohydrolase | H2O + Creatine <-> Urea + Sarcosine | cytosol_0 | 3.5.3.3 | fig|1212547.3.peg.1859 | -
Sarcosine:oxygen oxidoreductase (demethylating) | H2O + O2 + Sarcosine -> H2O2 + Glycine + Formaldehyde | cytosol_0 | 1.5.3.1 | (fig|1212547.3.peg.2080 or fig|1212547.3.peg.1889 or fig|1212547.3.peg.1584) and unknown gene | -
L-Arginine:glycine amidinotransferase | Glycine + L-Arginine <-> Ornithine + Glycocyamine | cytosol_0 | 2.1.4.1 | fig|1212547.3.peg.2070 | -

Subsystem: Glycine, serine and threonine metabolism